One subsystem of metaCycRxns (SysBioChalmers/RAVEN), a genome-scale metabolic model of an organism or community that the file does not name: 3 reactions.

1. desmethyl-dehydro-dechlorogriseofulvin synthase
   Griseophenone C + NADPH + O2 + H+ => desmethyl-dehydro-dechlorogriseofulvin + NADP + 2 H2O
   Evidence: PMID 23978092

2. RXN-16545
   desmethyl-dehydro-dechlorogriseofulvin + S-Adenosyl-L-methionine => S-Adenosyl-homocysteine + dechloro-dehydrogriseofulvin + H+
   Evidence: PMID 23978092

3. dechloro-dehydrogriseofulvin dehydrogenase
   dechloro-dehydrogriseofulvin + NADPH + H+ => dechlorogriseofulvin + NADP
   Evidence: PMID 23978092

Subsystem: dechlorogriseofulvin biosynthesis